One subsystem of Mada85 (Talon-Jost/SynCom), a genome-scale metabolic model of an organism or community that the file does not name: 6 reactions and 6 genes.

1. 5-aminolevulinate hydro-lyase (adding 5-aminolevulinate and cyclizing; porphobilinogen-forming), EC 4.2.1.24
   2 5-Aminolevulinate → 2 H2O + H+ + Porphobilinogen  (cytosol)
   Genes: gnl_DSMZ_unitig_0_quiver_consensus_2633846_2632869
   KEGG R00036; MetaNetX MNXR103095

2. porphobilinogen:(4-[2-carboxyethyl]-3-[carboxymethyl]pyrrol-2-yl)methyltransferase (hydrolysing), EC 2.5.1.61, 4.3.1.8
   H2O + 4 Porphobilinogen → 4 NH3 + Hydroxymethylbilane  (cytosol)
   Genes: gnl_DSMZ_unitig_0_quiver_consensus_2636430_2635525
   KEGG R00084; MetaNetX MNXR100658

3. Hydroxymethylbilane hydro-lyase(cyclizing), EC 4.2.1.75
   Hydroxymethylbilane ⇌ H2O + UroporphyrinogenIII  (cytosol)
   Genes: gnl_DSMZ_unitig_0_quiver_consensus_2635429_2633945
   KEGG R03165; MetaNetX MNXR105139

4. (S)-4-Amino-5-oxopentanoate 4,5-aminomutase, EC 5.4.3.8
   5-Aminolevulinate ⇌ L-Glutamate1-semialdehyde  (cytosol)
   Genes: gnl_DSMZ_unitig_0_quiver_consensus_2632092_2630824
   KEGG R02272; MetaNetX MNXR99850

5. L-glutamate-semialdehyde: NADP+ oxidoreductase(L-glutamyl-tRNA(Glu)-forming), EC 1.2.1.70
   H+ + NADPH + L-Glutamyl-tRNA-Glu → NADP + L-Glutamate1-semialdehyde + tRNA-Glu  (cytosol)
   Genes: gnl_DSMZ_unitig_0_quiver_consensus_2637710_2636460
   KEGG R04109; MetaNetX MNXR100294

6. L-Glutamate:tRNA(Glu) ligase (AMP-forming), EC 6.1.1.17
   ATP + L-Glutamate + tRNA-Glu → PPi + H+ + AMP + L-Glutamyl-tRNA-Glu  (cytosol)
   Genes: gnl_DSMZ_unitig_0_quiver_consensus_957369_958868
   KEGG R05578; MetaNetX MNXR100295

Subsystem: tetrapyrrole biosynthesis I (from glutamate)